Terpenoid backbone biosynthesis in Mycobacterium tuberculosis H37Rv
Subsystem of Path2Models BMID000000142653, a genome-scale metabolic model of Mycobacterium tuberculosis H37Rv. It holds 17 reactions and 26 genes.
The model assigns no subsystems; reactions are grouped by the KEGG pathway of their KEGG reaction, so a group may be only a fragment of its pathway. Arrows are two-way because the pipeline did not curate directions.

reaction | equation | compartment | EC | gene rule | PMID
Acetyl-CoA:acetyl-CoA C-acetyltransferase | CoA + acetoacetyl-CoA(4-) ⇌ 2 acetyl-CoA(4-) | intracellular | 2.3.1.16, 2.3.1.9 | RVBD_0243 or RVBD_0859 or RVBD_0914c or RVBD_1074c or RVBD_1135A or RVBD_1323 or RVBD_1867 or RVBD_3523 or RVBD_3546 or RVBD_3556c | -
1-Deoxy-D-xylulose-5-phosphate pyruvate-lyase (carboxylating) | H(+) + pyruvate + D-glyceraldehyde 3-phosphate ⇌ CO(2) + 1-deoxy-D-xylulose 5-phosphate(2-) | intracellular | 2.2.1.7 | RVBD_2682c or RVBD_3379c | -
1-Deoxy-D-xylulose-5-phosphate isomeroreductase | H(+) + NADPH + 1-deoxy-D-xylulose 5-phosphate(2-) ⇌ 2-C-methyl-D-erythritol 4-phosphate(2-) + NADP(+) | intracellular | 1.1.1.267 | RVBD_2870c | -
CTP: 2-C-Methyl-D-erythritol 4-phosphate cytidylyltransferase | H(+) + diphosphate(3-) + 4-CDP-2-C-methyl-D-erythritol(2-) ⇌ H(+) + 2-C-methyl-D-erythritol 4-phosphate(2-) + CTP(3-) | intracellular | 2.7.7.60 | RVBD_3582c | -
dimethyallyl diphosphate:NADP+ oxidoreductase | Dimethylallyl diphosphate + H2O + NADP(+) ⇌ H(+) + NADPH + 1-hydroxy-2-methyl-2-(E)-butenyl 4-diphosphate | intracellular | 1.17.1.2 | RVBD_1110 or RVBD_3382c | -
(E)-4-hydroxy-3-methylbut-2-en-1-yl-diphosphate:oxidized ferredoxin oxidoreductase (hydrating) | H(+) + 2-C-methyl-D-erythritol 2,4-cyclic diphosphate(2-) + 2 reduced ferredoxin ⇌ 2 oxidized ferredoxin + H2O + 1-hydroxy-2-methyl-2-(E)-butenyl 4-diphosphate | intracellular | 1.17.7.1 | RVBD_2868c | -
R08210 | Dimethylallyl diphosphate + H2O + NAD(+) ⇌ H(+) + NADH(2-) + 1-hydroxy-2-methyl-2-(E)-butenyl 4-diphosphate | intracellular | 1.17.1.2 | RVBD_1110 or RVBD_3382c | -
isopentenyl-diphosphate:NAD(P)+ oxidoreductase | H2O + NADP(+) + Isopentenyl diphosphate ⇌ H(+) + NADPH + 1-hydroxy-2-methyl-2-(E)-butenyl 4-diphosphate | intracellular | 1.17.1.2 | RVBD_1110 or RVBD_3382c | -
isopentenyl-diphosphate:NAD+ oxidoreductase | H2O + NAD(+) + Isopentenyl diphosphate ⇌ H(+) + NADH(2-) + 1-hydroxy-2-methyl-2-(E)-butenyl 4-diphosphate | intracellular | 1.17.1.2 | RVBD_1110 or RVBD_3382c | -
ATP:4-(Cytidine 5'-diphospho)-2-C-methyl-D-erythritol 2-phosphotransferase | H(+) + 4-CDP-2-C-methyl-D-erythritol 2-phosphate + ADP ⇌ 4-CDP-2-C-methyl-D-erythritol(2-) + ATP | intracellular | 2.7.1.148 | RVBD_1011 | -
2-Phospho-4-(cytidine 5'-diphospho)-2-C-methyl-D-erythritol CMP-lyase (cyclizing) | 4-CDP-2-C-methyl-D-erythritol 2-phosphate ⇌ 2-C-methyl-D-erythritol 2,4-cyclic diphosphate(2-) + CMP | intracellular | 4.6.1.12 | RVBD_3581c | -
Isopentenyl-diphosphate delta3-delta2-isomerase | Dimethylallyl diphosphate ⇌ Isopentenyl diphosphate | intracellular | 5.3.3.2 | RVBD_1745c | -
GPPSYN-RXN | Dimethylallyl diphosphate + Isopentenyl diphosphate ⇌ Geranyl diphosphate + diphosphate(3-) | intracellular | 2.5.1.1, 2.5.1.10, 2.5.1.29 | RVBD_2173 or RVBD_3383c or RVBD_3398c | -
Z-farnesyl diphosphate synthase | 3 H(+) + Geranyl diphosphate + Isopentenyl diphosphate ⇌ diphosphate(3-) + (2Z,6E)-Farnesyl diphosphate | intracellular | 2.5.1.68 | RVBD_1086 | -
Geranyl-diphosphate:isopentenyl-diphosphate geranyltrans-transferase | Geranyl diphosphate + Isopentenyl diphosphate ⇌ diphosphate(3-) + Farnesyl diphosphate | intracellular | 2.5.1.1, 2.5.1.10, 2.5.1.29 | RVBD_2173 or RVBD_3383c or RVBD_3398c | -
trans,trans-Farnesyl-diphosphate:isopentenyl-diphosphate farnesyltranstransferase | Farnesyl diphosphate + Isopentenyl diphosphate ⇌ diphosphate(3-) + Geranylgeranyl diphosphate | intracellular | 2.5.1.29 | RVBD_2173 or RVBD_3383c or RVBD_3398c | -
(2E,6E)-farnesyl-diphosphate:isopentenyl-diphosphate farnesyltranstransferase (adding 4 isopentenyl units) | Farnesyl diphosphate + 4 Isopentenyl diphosphate ⇌ 4 diphosphate(3-) + all-trans-Heptaprenyl diphosphate | intracellular | 2.5.1.30 | RVBD_0562 or RVBD_0989c | -

Genes: RVBD_0243, RVBD_0859, RVBD_0914c, RVBD_1074c, RVBD_1135A, RVBD_1323, RVBD_1867, RVBD_3523, RVBD_3546, RVBD_3556c, RVBD_2682c, RVBD_3379c, RVBD_2870c, RVBD_3582c, RVBD_1011, RVBD_3581c, RVBD_2868c, RVBD_1110, RVBD_3382c, RVBD_1745c, RVBD_2173, RVBD_3383c, RVBD_3398c, RVBD_1086, RVBD_0562, RVBD_0989c